sulfoquinovose degradation V in Pseudomonas putida KT2440
Subsystem of 260223_iJN1463_updated_6 (AzizBenA/iJN1463_plastic_producer), a genome-scale metabolic model of Pseudomonas putida KT2440. It holds 1 reaction.
The model file names no subsystems; reactions are grouped by the subsystem or pathway that their identifiers have in BiGG, VMH, KEGG or MetaCyc, so a group may be only a fragment of its pathway.

Boundary reactions, extracellular space, leaves the system: Isethionic acid.